Arginine and proline metabolism in Shigella boydii
Subsystem of Shigella boydii CDC 3083-94_GCF_000020185.1.seed (wupeng1998/PEAR), a genome-scale metabolic model of Shigella boydii. It holds 29 reactions and 23 genes.
The model file names no subsystems; reactions are grouped by the subsystem or pathway that their identifiers have in BiGG, VMH, KEGG or MetaCyc, so a group may be only a fragment of its pathway.

1. gamma-glutamyl-gamma aminobutyric acid dehydrogenase (rxn05127_c0), EC 1.2.1.-
   H2O + NADP + gamma-glutamyl-gamma-butyraldehyde -> NADPH + 2 H+ + gamma-Glutamyl-GABA  (cytosol)
   Genes: WP_001009105.1

2. Proline dehydrogenase (rxn09188_c0), EC 1.5.99.8
   FAD + L-Proline <-> FADH2 + 1-Pyrroline-5-carboxylate  (cytosol)
   Genes: WP_012421469.1

3. L-Proline:NADP+ 5-oxidoreductase (rxn00931_c0), EC 1.5.1.2
   NADP + L-Proline <-> NADPH + 2 H+ + 1-Pyrroline-5-carboxylate  (cytosol)
   Genes: WP_012421672.1

4. L-Proline:NAD+ 5-oxidoreductase (rxn00929_c0), EC 1.5.1.2
   NAD + L-Proline <-> NADH + 2 H+ + 1-Pyrroline-5-carboxylate  (cytosol)
   Genes: WP_012421672.1

5. N2-Acetyl-L-ornithine:2-oxoglutarate aminotransferase (rxn01637_c0), EC 2.6.1.11
   2-Oxoglutarate + N-Acetylornithine <-> L-Glutamate + 2-Acetamido-5-oxopentanoate  (cytosol)
   Genes: WP_000963759.1

6. N2-succinyl-L-ornithine:2-oxoglutarate 5-aminotransferase (rxn02944_c0), EC 2.6.1.13, 2.6.1.81
   2-Oxoglutarate + N2-Succinyl-L-ornithine <-> L-Glutamate + N-Succinyl-L-glutamate 5-semialdehyde  (cytosol)
   Genes: WP_000081975.1

7. ATP:L-glutamate 5-phosphotransferase (rxn00179_c0), EC 2.7.2.11
   ATP + L-Glutamate -> ADP + L-Glutamyl 5-phosphate  (cytosol)
   Genes: WP_001285288.1

8. L-glutamate-5-semialdehyde:NADP+ 5-oxidoreductase (phosphorylating) (rxn02373_c0), EC 1.2.1.41
   NADPH + H+ + L-Glutamyl 5-phosphate -> NADP + Phosphate + L-Glutamate5-semialdehyde  (cytosol)
   Genes: WP_000893275.1

9. L-Glutamate 5-semialdehyde:NAD+ oxidoreductase (rxn00183_c0), EC 1.2.1.88, 1.5.1.12
   H2O + NAD + L-Glutamate5-semialdehyde -> NADH + L-Glutamate + 2 H+  (cytosol)
   Genes: WP_012421469.1

10. Acetyl-CoA:L-glutamate N-acetyltransferase (rxn00192_c0), EC 2.3.1.1
   Acetyl-CoA + L-Glutamate -> CoA + H+ + N-Acetyl-L-glutamate  (cytosol)
   Genes: WP_000237971.1

11. ATP:N-acetyl-L-glutamate 5-phosphotransferase (rxn01917_c0), EC 2.7.2.8
   ATP + N-Acetyl-L-glutamate <-> ADP + n-acetylglutamyl-phosphate  (cytosol)
   Genes: WP_001302318.1

12. N-acetyl-L-glutamate-5-semialdehyde:NADP+ 5-oxidoreductase (phosphrylating) (rxn02465_c0), EC 1.2.1.38
   NADPH + H+ + n-acetylglutamyl-phosphate -> NADP + Phosphate + 2-Acetamido-5-oxopentanoate  (cytosol)
   Genes: WP_000935392.1

13. glutamate putrescine ligase (rxn05123_c0), EC 6.3.1.11
   ATP + L-Glutamate + Putrescine -> ADP + Phosphate + H+ + gamma-L-Glutamylputrescine  (cytosol)
   Genes: WP_012421333.1

14. N-succinyl-L-glutamate amidohydrolase (rxn00291_c0), EC 3.5.1.96
   H2O + N-Succinyl-L-glutamate <-> L-Glutamate + Succinate  (cytosol)
   Genes: WP_000368506.1

15. L-glutamate 5-semialdehyde dehydratase (spontaneous) (rxn02374_c0)
   L-Glutamate5-semialdehyde -> H2O + H+ + 1-Pyrroline-5-carboxylate  (cytosol)

16. N-succinyl-L-glutamate 5-semialdehyde:NAD+ oxidoreductase (rxn03422_c0), EC 1.2.1.-, 1.2.1.71
   H2O + NAD + N-Succinyl-L-glutamate 5-semialdehyde -> NADH + 2 H+ + N-Succinyl-L-glutamate  (cytosol)
   Genes: WP_000177217.1

17. 4-Guanidinobutanamide amidohydrolase (rxn02275_c0), EC 3.5.1.4
   H2O + 4-Guanidinobutanamide -> NH3 + 4-Guanidinobutanoate  (cytosol)
   Genes: WP_001118027.1

18. L-arginine carboxy-lyase (agmatine-forming) (rxn00405_c0), EC 4.1.1.19
   L-Arginine + H+ -> CO2 + Agmatine  (cytosol)
   Genes: WP_077897104.1 or WP_001295380.1

19. Agmatine amidinohydrolase (rxn00858_c0), EC 3.5.3.11
   H2O + Agmatine -> Urea + Putrescine  (cytosol)
   Genes: WP_000105586.1

20. Urea:carbon-dioxide ligase (ADP-forming) (rxn00560_c0), EC 6.3.4.6
   ATP + Urea + H2CO3 -> ADP + Phosphate + H+ + Allophanate  (cytosol)

21. Urea-1-carboxylate amidohydrolase (rxn00002_c0), EC 3.5.1.54
   H2O + 3 H+ + Allophanate -> 2 CO2 + 2 NH3  (cytosol)
   Genes: WP_001188322.1 and WP_000912736.1

22. carboxyspermidine:NADP+ oxidoreductase (rxn15947_c0), EC 1.5.1.-, 1.5.1.43
   NADPH + H+ + Putrescine + L-Aspartate4-semialdehyde -> H2O + NADP + (2S)-2-amino-5-[(3-aminopropyl)amino]pentanoate  (cytosol)

23. carboxyspermidine carboxy-lyase (spermidine-forming) (rxn15949_c0), EC 4.1.1.-, 4.1.1.96
   (2S)-2-amino-5-[(3-aminopropyl)amino]pentanoate + H+ -> CO2 + Spermidine  (cytosol)

24. succinyl-CoA:L-arginine N2-succinyltransferase (rxn00601_c0), EC 2.3.1.109
   L-Arginine + Succinyl-CoA -> CoA + H+ + N2-Succinyl-L-arginine  (cytosol)
   Genes: WP_000989403.1

25. N2-succinyl-L-arginine iminohydrolase (decarboxylating) (rxn02927_c0), EC 2.6.1.69, 3.5.3.23
   2 H2O + 2 H+ + N2-Succinyl-L-arginine -> CO2 + 2 NH3 + N2-Succinyl-L-ornithine  (cytosol)
   Genes: WP_000994987.1

26. N2-Acetyl-L-ornithine amidohydrolase (rxn00469_c0), EC 3.5.1.14, 3.5.1.16
   H2O + N-Acetylornithine <-> Acetate + Ornithine  (cytosol)
   Genes: WP_012421546.1

27. N-acetyl-L-citrulline amidohydrolase (rxn15972_c0), EC 3.5.1.16
   H2O + N-Acetyl-L-citrulline <-> Acetate + Citrulline  (cytosol)
   Genes: WP_012421546.1

28. Carbamoyl-phosphate:L-ornithine carbamoyltransferase (rxn01019_c0), EC 2.1.3.3
   Ornithine + Carbamoylphosphate -> Phosphate + H+ + Citrulline  (cytosol)
   Genes: WP_000012901.1

29. rxn05126 (rxn05126_c0), EC 1.2.1.-
   H2O + NAD + gamma-glutamyl-gamma-butyraldehyde -> NADH + 2 H+ + gamma-Glutamyl-GABA  (cytosol)
   Genes: WP_001009105.1

Genes: WP_000081975.1, WP_001285288.1, WP_000237971.1, WP_001009105.1, WP_012421469.1, WP_000963759.1, WP_001118027.1, WP_077897104.1, WP_001295380.1, WP_000989403.1, WP_001302318.1, WP_012421672.1, WP_000177217.1, WP_012421546.1, WP_000105586.1, WP_012421333.1, WP_000368506.1, WP_000994987.1, WP_000893275.1, WP_000935392.1, WP_001188322.1, WP_000912736.1, WP_000012901.1